Cardiolipin Biosynthesis CL(8:0/16:0/i-16:0/23:0) (SMP0314261)

Organism: Mus musculus
Category: Metabolite Pathway / Metabolic

Summary:
Cardiolipin (CL) is an important component of the inner mitochondrial membrane where it constitutes about 20% of the total lipid composition. It is essential for the optimal function of numerous enzymes that are involved in mitochondrial energy metabolism (Wikipedia). Cardiolipin biosynthesis occurs mainly in the mitochondria, but there also exists an alternative synthesis route for CDP-diacylglycerol that takes place in the endoplasmic reticulum. This second route may supplement this pathway. All membrane-localized enzymes are coloured dark green in the image. First, dihydroxyacetone phosphate (or glycerone phosphate) from glycolysis is used by the cytosolic enzyme glycerol-3-phosphate dehydrogenase [NAD(+)] to synthesize sn-glycerol 3-phosphate. Second, the mitochondrial outer membrane enzyme glycerol-3-phosphate acyltransferase esterifies an acyl-group to the sn-1 position of sn-glycerol 3-phosphate to form 1-acyl-sn-glycerol 3-phosphate (lysophosphatidic acid or LPA). Third, the enzyme 1-acyl-sn-glycerol-3-phosphate acyltransferase converts LPA into phosphatidic acid (PA or 1,2-diacyl-sn-glycerol 3-phosphate) by esterifying an acyl-group to the sn-2 position of the glycerol backbone. PA is then transferred to the inner mitochondrial membrane to continue cardiolipin synthesis. Fourth, magnesium-dependent phosphatidate cytidylyltransferase catalyzes the conversion of PA into CDP-diacylglycerol. Fifth, CDP-diacylglycerol--glycerol-3-phosphate 3-phosphatidyltransferase synthesizes phosphatidylglycerophosphate (PGP). Sixth, phosphatidylglycerophosphatase and protein-tyrosine phosphatase dephosphorylates PGP to form phosphatidylglycerol (PG). Last, cardiolipin synthase catalyzes the synthesis of cardiolipin by transferring a phosphatidyl group from a second CDP-diacylglycerol to PG. It requires a divalent metal cation cofactor.

References:
PMID 3027100, PMID 3755721, PMID 3015943, PMID 1721057, PMID 16682971, PMID 16141072